Gut microbiome atlas model msp_0005: genome-scale metabolic model of Escherichia coli (metagenomic species pangenome msp_0005)
An automatically built model of a metagenomic species pangenome from the Human Gut Microbiome Atlas. It has no gene rules.

The model has 2367 reactions, 2222 metabolites and 0 genes. Metabolites by compartment: cytosol 2053, boundary 163, extracellular 5, extracellularC 1.
The model file names no subsystems; reactions are grouped by the subsystem or pathway that their identifiers have in BiGG, VMH, KEGG or MetaCyc, so a group may be only a fragment of its pathway.

Subsystems (reactions, genes):
- Reactions with no subsystem: 692, 0
- Transport: 181, 0
- Exchange and demand reactions: 153, 0
- Purine metabolism: 87, 0
- Pyrimidine metabolism: 60, 0
- Porphyrin and chlorophyll metabolism: 47, 0
- Fatty acid biosynthesis: 46, 0
- Arginine and proline metabolism: 37, 0
- Amino sugar and nucleotide sugar metabolism: 34, 0
- Cysteine and methionine metabolism: 30, 0
- Pentose and glucuronate interconversions: 30, 0
- Starch and sucrose metabolism: 28, 0
- Glycine, serine and threonine metabolism: 28, 0
- Glycolysis / Gluconeogenesis: 26, 0
- Galactose metabolism: 25, 0
- Alanine, aspartate and glutamate metabolism: 24, 0
- Glycerophospholipid metabolism: 24, 0
- Pentose phosphate pathway: 24, 0
- Nicotinate and nicotinamide metabolism: 21, 0
- Ubiquinone and other terpenoid-quinone biosynthesis: 21, 0
- Metabolism of xenobiotics by cytochrome P450: 20, 0
- Valine, leucine and isoleucine degradation: 19, 0
- Phenylalanine, tyrosine and tryptophan biosynthesis: 18, 0
- Glycerolipid metabolism: 18, 0
- Fructose and mannose metabolism: 18, 0
- Steroid hormone biosynthesis: 18, 0
- Aminoacyl-tRNA biosynthesis: 18, 0
- Lysine biosynthesis: 17, 0
- Folate biosynthesis: 17, 0
- Propanoate metabolism: 17, 0
- One carbon pool by folate: 17, 0
- Histidine metabolism: 17, 0
- Terpenoid backbone biosynthesis: 17, 0
- Glyoxylate and dicarboxylate metabolism: 16, 0
- Pyruvate metabolism: 15, 0
- Pantothenate and CoA biosynthesis: 14, 0
- Vitamin B6 metabolism: 14, 0
- Valine, leucine and isoleucine biosynthesis: 14, 0
- Butanoate metabolism: 14, 0
- Lipopolysaccharide biosynthesis: 14, 0
- Peptidoglycan biosynthesis: 14, 0
- Phenylalanine metabolism: 13, 0
- Citrate cycle (TCA cycle): 13, 0
- Fatty Acid Degradation: 12, 0
- Thiamine metabolism: 12, 0
- Drug metabolism - other enzymes: 12, 0
- Riboflavin metabolism: 11, 0
- Methane metabolism: 10, 0
- Tryptophan metabolism: 10, 0
- Glutathione metabolism: 8, 0
- Nitrogen metabolism: 8, 0
- beta-Alanine metabolism: 8, 0
- Streptomycin biosynthesis: 8, 0
- Fatty acid elongation: 8, 0
- Inositol phosphate metabolism: 8, 0
- Primary bile acid biosynthesis: 8, 0
- Benzoate degradation: 7, 0
- Sulfur metabolism: 7, 0
- Cyanoamino acid metabolism: 7, 0
- Xylene degradation: 7, 0
- Taurine and hypotaurine metabolism: 6, 0
- Lysine degradation: 6, 0
- Phosphonate and phosphinate metabolism: 6, 0
- Aminobenzoate degradation: 6, 0
- Sphingolipid metabolism: 6, 0
- Polyketide sugar unit biosynthesis: 6, 0
- Ascorbate and aldarate metabolism: 6, 0
- alpha-Linolenic acid metabolism: 6, 0
- Biotin metabolism: 5, 0
- Retinol metabolism: 5, 0
- C5-Branched dibasic acid metabolism: 5, 0
- Selenocompound metabolism: 5, 0
- Chloroalkane and chloroalkene degradation: 5, 0
- Drug metabolism - cytochrome P450: 5, 0
- D-Glutamine and D-glutamate metabolism: 4, 0
- Tyrosine metabolism: 4, 0
- Caprolactam degradation: 4, 0
- Phenylpropanoid biosynthesis: 4, 0
- Steroid biosynthesis: 4, 0
- Ether lipid metabolism: 4, 0
- Lipoic acid metabolism: 4, 0
- Geraniol degradation: 4, 0
- Fluorobenzoate degradation: 4, 0
- Tropane, piperidine and pyridine alkaloid biosynthesis: 3, 0
- D-Alanine metabolism: 3, 0
- Synthesis and degradation of ketone bodies: 3, 0
- Styrene degradation: 3, 0
- Limonene and pinene degradation: 3, 0
- Arachidonic acid metabolism: 3, 0
- Nitrotoluene degradation: 3, 0
- Carbon fixation in photosynthetic organisms: 2, 0
- Biosynthesis of siderophore group nonribosomal peptides: 2, 0
- L-idonate degradation: 2, 0
- Penicillin and cephalosporin biosynthesis: 2, 0
- enterobacterial common antigen biosynthesis: 2, 0
- Biosynthesis of 12-, 14- and 16-membered macrolides: 2, 0
- Atrazine degradation: 2, 0
- Butirosin and neomycin biosynthesis: 2, 0
- Biosynthesis of ansamycins: 2, 0
- Naphthalene degradation: 2, 0
- adenosylcobalamin biosynthesis II (aerobic): 2, 0
- glycine betaine biosynthesis IV (from glycine): 2, 0
- tetrahydropteridine recycling: 2, 0
- Glycosphingolipid biosynthesis - ganglio series: 2, 0
- Brassinosteroid biosynthesis: 2, 0
- superpathway of fatty acid biosynthesis II (plant): 2, 0
- (aminomethyl)phosphonate degradation: 1, 0
- nylon-6 oligomer degradation: 1, 0
- pyruvate fermentation to acetate and lactate I: 1, 0
- superoxide radicals degradation: 1, 0
- glucose and glucose-1-phosphate degradation: 1, 0
- Carbon fixation pathways in prokaryotes: 1, 0
- superpathway of chorismate metabolism: 1, 0
- S-methyl-5-thio-alpha-D-ribose 1-phosphate degradation II: 1, 0
- pentose phosphate pathway (oxidative branch) I: 1, 0
- sorbitol biosynthesis II: 1, 0
- beta-alanine biosynthesis II: 1, 0
- glycerol degradation V: 1, 0
- choline-O-sulfate degradation: 1, 0
- superpathway of (Kdo)2-lipid A biosynthesis: 1, 0
- succinoglycan biosynthesis: 1, 0
- D-arabinose degradation II: 1, 0
- Toluene degradation: 1, 0
- sedoheptulose bisphosphate bypass: 1, 0
- homospermidine biosynthesis: 1, 0
- L-lysine biosynthesis I: 1, 0
- glycocholate metabolism (bacteria): 1, 0
- phenylmercury acetate degradation: 1, 0
- Furfural degradation: 1, 0
- methylglyoxal degradation VI: 1, 0
- L-cysteine degradation III: 1, 0
- superpathway of seleno-compound metabolism: 1, 0
- arachidonate metabolites biosynthesis: 1, 0
- oleate beta-oxidation (isomerase-dependent, yeast): 1, 0
- D-Arginine and D-ornithine metabolism: 1, 0
- lactose degradation II: 1, 0
- Polycyclic aromatic hydrocarbon degradation: 1, 0
- Chlorocyclohexane and chlorobenzene degradation: 1, 0
- poly(ribitol phosphate) wall teichoic acid biosynthesis I (B. subtilis): 1, 0
- unsaturated, even numbered fatty acid beta-oxidation: 1, 0
- Isoflavonoid biosynthesis: 1, 0
- Biosynthesis of vancomycin group antibiotics: 1, 0
- colanic acid building blocks biosynthesis: 1, 0
- formaldehyde oxidation II (glutathione-dependent): 1, 0
- kojibiose degradation: 1, 0
- long-chain fatty acid activation: 1, 0
- N-Glycan biosynthesis: 1, 0
- Salmonella enterica serotype O:4 O antigen biosynthesis (group B1): 1, 0
- UREA CYCLE: 1, 0
- vancomycin resistance I: 1, 0
- Biosynthesis of unsaturated fatty acids: 1, 0
- heptadecane biosynthesis: 1, 0
- 9-decynoate biosynthesis: 1, 0
- superpathway of cytosolic glycolysis (plants), pyruvate dehydrogenase and TCA cycle: 1, 0
- palmitate biosynthesis I (animals and fungi): 1, 0
- superpathway of branched chain amino acid biosynthesis: 1, 0
- spermine and spermidine degradation I: 1, 0
- superpathway of phospholipid biosynthesis I (bacteria): 1, 0
- fructoselysine and psicoselysine degradation: 1, 0
- Flavone and flavonol biosynthesis: 1, 0
- 1,5-anhydrofructose degradation: 1, 0
- sulfide oxidation III (persulfide dioxygenase): 1, 0
- ketogluconate metabolism: 1, 0
- ATP biosynthesis: 1, 0
- L-leucine degradation I: 1, 0

Biomass reaction Biomass_Bacteria: 54.613 H2O + 59.98 ATP + 0.001787 NAD + 4.5e-05 NADH + 0.000335 NADPH + 0.000112 NADP + 0.000168 CoA + 0.01128 NH3 + 0.000223 FAD + 0.000223 Pyridoxal phosphate + 0.000223 S-Adenosyl-L-methionine + 0.000279 Acetyl-CoA + 0.2557 L-Glutamate + 0.000223 Heme + 0.003008 Mn2+ + 0.5953 Glycine + 0.003008 Zn2+ + 0.4991 L-Alanine + 0.2091 GTP + 0.3334 L-Lysine + 0.2342 L-Aspartate + 0.000223 GSH + 0.00376 Sulfate + 0.2874 L-Arginine + 0.1298 CTP + 0.2557 L-Glutamine + 0.2097 L-Serine + 0.000223 TPP + 0.003008 Cu2+ + 0.1493 L-Methionine + 0.1401 UTP + 0.004512 Ca2+ + 0.05523 L-Tryptophan + 0.18 L-Phenylalanine + 0.134 L-Tyrosine + 3.1e-05 Malonyl-CoA + 9.8e-05 Succinyl-CoA + 0.08899 L-Cysteine + 0.000223 Tetrahydrofolate + 0.004512 Cl- + 0.4378 L-Leucine + 0.02481 dATP + 0.03327 Putrescine + 0.0921 L-Histidine + 0.000223 5-10-Methylenetetrahydrofolate + 0.2148 L-Proline + 0.2342 L-Asparagine + 0.003008 Co2+ + 0.4119 L-Valine + 0.2465 L-Threonine + 0.000223 10-Formyltetrahydrofolate + 0.000223 Chorismate + 0.000223 Riboflavin + 0.02561 dGTP + 0.007519 Mg + 0.006744 Spermidine + 0.2823 L-Isoleucine + 0.000223 5-Methyltetrahydrofolate + 0.02561 dCTP + 0.02481 TTP + 0.000223 Siroheme + 5.5e-05 Bactoprenyl diphosphate + 0.006767 Fe2+ + 0.006767 fe3 + 0.001345 two linked disacharide tripeptide murein units (uncrosslinked, middle of chain) + 0.000605 two disacharide linked murein units, tripeptide crosslinked tetrapeptide (A2pm->D-ala) (middle of chain) + 0.005381 two linked disacharide tetrapeptide murein units (uncrosslinked, middle of chain) + 0.005448 two disacharide linked murein units, tetrapeptide corsslinked tetrapeptide (A2pm->D-ala) (middle of chain) + 0.000673 three disacharide linked murein units (tetrapeptide crosslinked tetrapeptide (A2pm->D-ala) & tetrapeptide corsslinked tetrapeptide (A2pm->D-ala)) (middle of chain) => 59.81 ADP + 58.8062 Phosphate + 0.7498 PPi + 59.81 H+ + Biomass